1261069.4 (emmamglass/Gardnerella_Pangenome): Nicotinate and nicotinamide metabolism
Organism: Gardnerella vaginalis JCP8481A
12 reactions and 14 genes.
The model file names no subsystems; reactions are grouped by the subsystem or pathway that their identifiers have in BiGG, VMH, KEGG or MetaCyc, so a group may be only a fragment of its pathway.
Identifiers like gvg:HMPREF0421_20594 are KEGG genes, often of other species, which seem to stand in for this genome's matching genes.

- ATP + NAD ⇌ NADP + ADP + H+ in the cytosol. Rxnbwi-19.X (EC 2.7.1.23), encoded by gvg:HMPREF0421_20594.
- H2O + NAD → AMP + 2 H+ + Nicotinamide ribonucleotide in the cytosol. NAD diphosphatase (EC 3.6.1.22, 3.6.1.9), encoded by poc:NCTC13071_01717.
- Nicotinamide ribonucleotide + ATP ⇌ NAD + PPi in the cytosol. Atp:Nicotinamide-Nucleotide Adenylyltransferase, Nucleus (EC 2.7.7.1, 2.7.7.18), encoded by mul:MUL_3692 or gva:HMPREF0424_1016.
- H2O + Nicotinamide ribonucleotide ⇌ N-Ribosylnicotinamide + Phosphate in the cytosol. Nicotinamide ribonucleotide phosphohydrolase (EC 3.1.3.5), encoded by bana:BARAN1_0251.
- H2O + N-Ribosylnicotinamide → Nicotinamide + beta-D-Ribofuranose + H+ in the cytosol. N-ribosylnicotinamide ribohydrolase (EC 3.2.2.-, 3.2.2.1), encoded by gva:HMPREF0424_1044 or gva:HMPREF0424_0577 or gvg:HMPREF0421_21146.
- H2O + Nicotinamide ⇌ Niacin + NH3 in the cytosol. Nicotinamidase (EC 3.5.1.19, 3.5.1.4), encoded by tch:CHITON_0757 or tep:TepRe1_1603.
- PPi + Nicotinate ribonucleotide ⇌ PRPP + Niacin in the cytosol. Nicotinate Phosphoribosyltransferase (EC 2.4.2.11), encoded by aaxa:NCTC10138_01451 or gva:HMPREF0424_0330.
- H2O + Nicotinamide ribonucleotide ⇌ NH3 + Nicotinate ribonucleotide in the cytosol. Nicotinamide-D-ribonucleotide amidohydrolase (EC 3.5.1.42), encoded by gva:HMPREF0424_1022.
- Nicotinate ribonucleotide + ATP → Deamido-NAD + PPi in the cytosol. Atp:Nicotinamide-Nucleotide Adenylyltransferase, Nucleus (EC 2.7.7.1, 2.7.7.18), encoded by mul:MUL_3692 or gva:HMPREF0424_1016.
- L-Glutamine + H2O + ATP + Deamido-NAD → L-Glutamate + NAD + PPi + AMP + 2 H+ in the cytosol. Nad(+) Synthase (Glutamine-Hydrolysing) (EC 6.3.5.1), encoded by gva:HMPREF0424_0887.
- H2O + Deamido-NAD ⇌ AMP + 2 H+ + Nicotinate ribonucleotide in the cytosol. Deamino-NAD+ nucleotidohydrolase (EC 3.6.1.22, 3.6.1.9), encoded by poc:NCTC13071_01717.
- H2O + Nicotinate ribonucleotide → Nicotinate D-ribonucleoside + Phosphate in the cytosol. Nicotinate D-ribonucleotide phosphohydrolase (EC 3.1.3.5), encoded by bana:BARAN1_0251.